One subsystem of blankName (QuantitativeBiology/ai-hackathon-humangem), a genome-scale metabolic model of Homo sapiens: 50 reactions and 9 genes.

1. MAR03053
   12,15,18,21-tetracosatetraenoyl-CoA + 11 CoA + 7 FAD + 11 H2O + 11 NAD+ -> 12 acetyl-CoA + 7 FADH2 + 11 H+ + 11 NADH  (peroxisome)

2. MAR03054
   (9Z,12Z,15Z,18Z,21Z)-tetracosapentaenoyl-CoA + 11 CoA + 6 FAD + 11 H2O + 11 NAD+ -> 12 acetyl-CoA + 6 FADH2 + 11 H+ + 11 NADH  (peroxisome)

3. MAR03055
   (9Z,12Z,15Z,18Z)-tetracosatetraenoyl-CoA + 11 CoA + 11 FAD + 11 H2O + 11 NAD+ -> 12 acetyl-CoA + 11 FADH2 + 3 H+ + 11 NADH  (peroxisome)

4. MAR03057, EC 1.3.3.6
   FAD + hexacosanoyl-CoA -> (2E)-hexacosenoyl-CoA + FADH2  (peroxisome)
   Genes: ACOX3 or ACOX1
   Evidence: PMID 7876265, 17458872
   MetaNetX MNXR124346

5. MAR03058, EC 4.2.1.17
   (2E)-hexacosenoyl-CoA + H2O -> 3-hydroxyhexacosanoyl-CoA  (peroxisome)
   Genes: HADHA and EHHADH and ECI1 and ECI2
   Evidence: PMID 16385454, 8902629, 9089413
   MetaNetX MNXR124345

6. MAR03059, EC 1.1.1.35, 1.1.1.211
   3-hydroxyhexacosanoyl-CoA + NAD+ -> 3-oxohexacosanoyl-CoA + H+ + NADH  (peroxisome)
   Genes: ACAA1 and EHHADH and HSD17B4
   Evidence: PMID 16385454, 8902629, 9089413
   MetaNetX MNXR124344

7. MAR03060, EC 2.3.1.16
   3-oxohexacosanoyl-CoA + CoA -> acetyl-CoA + tetracosanoyl-CoA  (peroxisome)
   Genes: ACAA1 and MYO5B
   Evidence: PMID 1679347
   MetaNetX MNXR124343

8. MAR03062, EC 1.3.3.6
   FAD + tetracosanoyl-CoA -> (2E)-tetracosenoyl-CoA + FADH2  (peroxisome)
   Genes: ACOX3 or ACOX1
   Rhea 40320, 40319

9. MAR03063, EC 4.2.1.17
   (2E)-tetracosenoyl-CoA + H2O -> 3-hydroxytetracosanoyl-CoA  (peroxisome)
   Genes: HADHA and EHHADH and ECI1 and ECI2

10. MAR03064, EC 1.1.1.35, 1.1.1.211
   3-hydroxytetracosanoyl-CoA + NAD+ -> 3-oxotetracosanoyl-CoA + H+ + NADH  (peroxisome)
   Genes: ACAA1 and EHHADH and HSD17B4

11. MAR03065, EC 2.3.1.16
   3-oxotetracosanoyl-CoA + CoA -> acetyl-CoA + docosanoyl-CoA  (peroxisome)
   Genes: ACAA1 and MYO5B

12. MAR03066, EC 1.3.3.6
   docosanoyl-CoA + FAD -> (2E)-docosenoyl-CoA + FADH2  (peroxisome)
   Genes: ACOX3 or ACOX1

13. MAR03067, EC 4.2.1.17
   (2E)-docosenoyl-CoA + H2O -> 3-hydroxydocosanoyl-CoA  (peroxisome)
   Genes: HADHA and EHHADH and ECI1 and ECI2

14. MAR03068, EC 1.1.1.35, 1.1.1.211
   3-hydroxydocosanoyl-CoA + NAD+ -> 3-oxodocosanoyl-CoA + H+ + NADH  (peroxisome)
   Genes: ACAA1 and EHHADH and HSD17B4

15. MAR03069, EC 2.3.1.16
   3-oxodocosanoyl-CoA + CoA -> acetyl-CoA + eicosanoyl-CoA  (peroxisome)
   Genes: ACAA1 and MYO5B

16. MAR03070, EC 1.3.3.6
   eicosanoyl-CoA + FAD -> (2E)-eicosenoyl-CoA + FADH2  (peroxisome)
   Genes: ACOX3 or ACOX1

17. MAR03071, EC 4.2.1.17
   (2E)-eicosenoyl-CoA + H2O -> 3-hydroxyeicosanoyl-CoA  (peroxisome)
   Genes: HADHA and EHHADH and ECI1 and ECI2

18. MAR03072, EC 1.1.1.35, 1.1.1.211
   3-hydroxyeicosanoyl-CoA + NAD+ -> 3-oxoeicosanoyl-CoA + H+ + NADH  (peroxisome)
   Genes: ACAA1 and EHHADH and HSD17B4

19. MAR03073, EC 2.3.1.16
   3-oxoeicosanoyl-CoA + CoA -> acetyl-CoA + stearoyl-CoA  (peroxisome)
   Genes: ACAA1 and MYO5B

20. MAR03074, EC 1.3.3.6
   FAD + stearoyl-CoA -> (2E)-octadecenoyl-CoA + FADH2  (peroxisome)
   Genes: ACOX3 or ACOX1

21. MAR03075, EC 4.2.1.17
   (2E)-octadecenoyl-CoA + H2O -> 3-hydroxyoctadecanoyl-CoA  (peroxisome)
   Genes: HADHA and EHHADH and ECI1 and ECI2
   Rhea 35349, 35347; KEGG R07760

22. MAR03076, EC 1.1.1.35, 1.1.1.211
   3-hydroxyoctadecanoyl-CoA + NAD+ -> 3-oxooctadecanoyl-CoA + H+ + NADH  (peroxisome)
   Genes: ACAA1 and EHHADH and HSD17B4
   Rhea 35276, 35275

23. MAR03077, EC 2.3.1.16
   3-oxooctadecanoyl-CoA + CoA -> acetyl-CoA + palmitoyl-CoA  (peroxisome)
   Genes: ACAA1 and MYO5B

24. MAR03078, EC 1.3.3.6
   FAD + palmitoyl-CoA -> (2E)-hexadecenoyl-CoA + FADH2  (peroxisome)
   Genes: ACOX3 or ACOX1
   Evidence: PMID 17603022, 6240978, 7876265
   MetaNetX MNXR95367

25. (S)-3-Hydroxyhexadecanoyl-CoA hydro-lyase, EC 4.2.1.17
   (2E)-hexadecenoyl-CoA + H2O -> (S)-3-hydroxyhexadecanoyl-CoA  (peroxisome)
   Genes: HADHA and EHHADH and ECI1 and ECI2
   Evidence: PMID 8012501, 8188243
   Rhea 31163; KEGG R04738; MetaNetX MNXR97892

26. (S)-3-Hydroxyhexadecanoyl-CoA:NAD+ oxidoreductase, EC 1.1.1.35, 1.1.1.211
   (S)-3-hydroxyhexadecanoyl-CoA + NAD+ -> 3-oxopalmitoyl-CoA + H+ + NADH  (peroxisome)
   Genes: ACAA1 and EHHADH and HSD17B4
   Evidence: PMID 10231530, 10329704, 1550553, 1651711, 7150615, 8188243, 8687463, 9553139
   Rhea 31159; KEGG R04737; MetaNetX MNXR100548

27. myristoyl-CoA:acetylCoA C-myristoyltransferase, EC 2.3.1.16
   3-oxopalmitoyl-CoA + CoA -> acetyl-CoA + myristoyl-CoA  (peroxisome)
   Genes: ACAA1 and MYO5B
   Evidence: PMID 10706581, 1121274, 1679347, 3194209, 6378901, 8241273
   Rhea 18161; KEGG R03991; MetaNetX MNXR95203

28. MAR03082, EC 1.3.3.6
   FAD + myristoyl-CoA -> (2E)-tetradecenoyl-CoA + FADH2  (peroxisome)
   Genes: ACOX3 or ACOX1
   Evidence: PMID 17603022, 6240978, 7876265

29. (S)-3-Hydroxytetradecanoyl-CoA hydro-lyase, EC 4.2.1.17
   (2E)-tetradecenoyl-CoA + H2O -> (S)-3-hydroxytetradecanoyl-CoA  (peroxisome)
   Genes: HADHA and EHHADH and ECI1 and ECI2
   Evidence: PMID 8012501, 8188243
   Rhea 31171; KEGG R04740; MetaNetX MNXR97891

30. (S)-3-Hydroxytetradecanoyl-CoA:NAD+ oxidoreductase, EC 1.1.1.35, 1.1.1.211
   (S)-3-hydroxytetradecanoyl-CoA + NAD+ -> 3-oxotetradecanoyl-CoA + H+ + NADH  (peroxisome)
   Genes: ACAA1 and EHHADH and HSD17B4
   Evidence: PMID 10231530, 10329704, 1550553, 1651711, 7150615, 8188243, 8687463, 9553139
   Rhea 31167; KEGG R04739; MetaNetX MNXR100547

31. Lauroyl-CoA:acetyl-CoA C-acyltransferase, EC 2.3.1.16
   3-oxotetradecanoyl-CoA + CoA -> acetyl-CoA + lauroyl-CoA  (peroxisome)
   Genes: ACAA1 and MYO5B
   Evidence: PMID 1121274, 1679347, 3194209, 6378901, 8241273
   Rhea 31091; KEGG R03858; MetaNetX MNXR95201

32. MAR03086, EC 1.3.3.6
   FAD + lauroyl-CoA -> (2E)-dodecenoyl-CoA + FADH2  (peroxisome)
   Genes: ACOX3 or ACOX1
   Evidence: PMID 17603022, 6240978, 7876265
   MetaNetX MNXR95365

33. (S)-3-Hydroxydodecanoyl-CoA hydro-lyase, EC 4.2.1.17
   (2E)-dodecenoyl-CoA + H2O -> (S)-3-hydroxydodecanoyl-CoA  (peroxisome)
   Genes: HADHA and EHHADH and ECI1 and ECI2
   Evidence: PMID 8012501, 8188243
   Rhea 31075; KEGG R04170; MetaNetX MNXR97890

34. (S)-3-hydroxydodecanoyl-CoA:NAD+ oxidoreductase, EC 1.1.1.35, 1.1.1.211
   (S)-3-hydroxydodecanoyl-CoA + NAD+ -> 3-oxododecanoyl-CoA + H+ + NADH  (peroxisome)
   Genes: ACAA1 and EHHADH and HSD17B4
   Evidence: PMID 10231530, 10329704, 1550553, 1651711, 7150615, 8188243, 8687463, 9553139
   Rhea 31179; KEGG R04741; MetaNetX MNXR100546

35. Decanoyl-CoA:acetyl-CoA C-acyltransferase, EC 2.3.1.16
   3-oxododecanoyl-CoA + CoA -> acetyl-CoA + decanoyl-CoA  (peroxisome)
   Genes: ACAA1 and MYO5B
   Evidence: PMID 1121274, 1679347, 3194209, 6378901, 8241273
   Rhea 31185, 31183; KEGG R04742; MetaNetX MNXR95199, MNXR95200

36. MAR03090, EC 1.3.3.6
   decanoyl-CoA + FAD -> (2E)-decenoyl-CoA + FADH2  (peroxisome)
   Genes: ACOX3 or ACOX1
   Evidence: PMID 17603022, 6240978, 7876265
   Rhea 40180, 40179; MetaNetX MNXR95364

37. (S)-Hydroxydecanoyl-CoA hydro-lyase, EC 4.2.1.17
   (2E)-decenoyl-CoA + H2O -> (S)-hydroxydecanoyl-CoA  (peroxisome)
   Genes: HADHA and EHHADH and ECI1 and ECI2
   Evidence: PMID 8012501, 8188243
   Rhea 31191; KEGG R04744; MetaNetX MNXR97889

38. (S)-hydroxydecanoyl-CoA:NAD+ oxidoreductase, EC 1.1.1.35, 1.1.1.211
   (S)-hydroxydecanoyl-CoA + NAD+ -> 3-oxodecanoyl-CoA + H+ + NADH  (peroxisome)
   Genes: ACAA1 and EHHADH and HSD17B4
   Evidence: PMID 10231530, 10329704, 1550553, 1651711, 7150615, 8188243, 8687463, 9553139
   Rhea 31187; KEGG R04743; MetaNetX MNXR100545

39. Octanoyl-CoA:acetyl-CoA C-acyltransferase, EC 2.3.1.16
   3-oxodecanoyl-CoA + CoA -> acetyl-CoA + octanoyl-CoA  (peroxisome)
   Genes: ACAA1 and MYO5B
   Evidence: PMID 1121274, 1679347, 3194209, 6378901, 8241273
   Rhea 31089, 31087; KEGG R03778; MetaNetX MNXR95198

40. MAR03094, EC 1.3.3.6
   FAD + octanoyl-CoA -> (2E)-octenoyl-CoA + FADH2  (peroxisome)
   Genes: ACOX3 or ACOX1
   Evidence: PMID 13295225, 3597357
   Rhea 40176, 40175

41. (S)-Hydroxyoctanoyl-CoA hydro-lyase, EC 4.2.1.17
   (2E)-octenoyl-CoA + H2O -> (S)-hydroxyoctanoyl-CoA  (peroxisome)
   Genes: HADHA and EHHADH and ECI1 and ECI2
   Evidence: PMID 8012501, 8188243, 13295248
   Rhea 31199; KEGG R04746

42. (S)-hydroxyoctanoyl-CoA:NAD+ oxidoreductase, EC 1.1.1.35, 1.1.1.211
   (S)-hydroxyoctanoyl-CoA + NAD+ -> 3-oxooctanoyl-CoA + H+ + NADH  (peroxisome)
   Genes: ACAA1 and EHHADH and HSD17B4
   Evidence: PMID 10231530, 10329704, 1550553, 1651711, 7150615, 8188243, 8687463, 9553139, 8687463
   Rhea 31195; KEGG R04745

43. Hexanoyl-CoA:acetyl-CoA C-acyltransferase, EC 2.3.1.16
   3-oxooctanoyl-CoA + CoA -> acetyl-CoA + hexanoyl-CoA  (peroxisome)
   Genes: ACAA1 and MYO5B
   Evidence: PMID 1121274, 1679347, 3194209, 6378901, 8241273, 1550553
   Rhea 31205, 31203; KEGG R04747

44. MAR03098, EC 1.3.3.6
   FAD + hexanoyl-CoA -> (2E)-hexenoyl-CoA + FADH2  (peroxisome)
   Genes: ACOX3 or ACOX1
   Evidence: PMID 13295225, 3597357
   Rhea 40312, 40311

45. (S)-Hydroxyhexanoyl-CoA hydro-lyase, EC 4.2.1.17
   (2E)-hexenoyl-CoA + H2O -> (S)-hydroxyhexanoyl-CoA  (peroxisome)
   Genes: HADHA and EHHADH and ECI1 and ECI2
   Evidence: PMID 8012501, 8188243, 13295248
   Rhea 30547; KEGG R04749

46. (S)-hydroxyhexanoyl-CoA:NAD+ oxidoreductase, EC 1.1.1.35, 1.1.1.211
   (S)-hydroxyhexanoyl-CoA + NAD+ -> 3-oxohexanoyl-CoA + H+ + NADH  (peroxisome)
   Genes: ACAA1 and EHHADH and HSD17B4
   Evidence: PMID 10231530, 10329704, 1550553, 1651711, 7150615, 8188243, 8687463, 9553139, 8687463
   Rhea 31143; KEGG R04748

47. butanoyl-CoA:acetyl-CoA C-butanoyltransferase, EC 2.3.1.16
   3-oxohexanoyl-CoA + CoA -> acetyl-CoA + butyryl-CoA  (peroxisome)
   Genes: ACAA1 and MYO5B
   Evidence: PMID 10806397, 1121274, 1679347, 1735445, 1979337, 2048733, 3194209, 6378901, 8241273, 1550553
   Rhea 31111; KEGG R01177

48. MAR03102, EC 1.3.3.6
   butyryl-CoA + FAD -> crotonyl-CoA + FADH2  (peroxisome)
   Genes: ACOX3 or ACOX1
   Evidence: PMID 13295225, 3597357

49. (S)-3-hydroxybutanoyl-CoA hydro-lyase, EC 4.2.1.17
   crotonyl-CoA + H2O -> (S)-3-hydroxybutyryl-CoA  (peroxisome)
   Genes: HADHA and EHHADH and ECI1 and ECI2
   Evidence: PMID 1735445, 8012501, 8188243, 13295248
   Rhea 26558; KEGG R03026

50. (S)-3-Hydroxybutanoyl-CoA:NAD+ oxidoreductase, EC 1.1.1.35, 1.1.1.211
   (S)-3-hydroxybutyryl-CoA + NAD+ -> acetoacetyl-CoA + H+ + NADH  (peroxisome)
   Genes: ACAA1 and EHHADH and HSD17B4
   Evidence: PMID 10231530, 10329704, 1651711, 1735445, 6773478, 7150615, 8188243, 8687463, 9553139, 8687463, 10231530
   Rhea 30799; KEGG R01975

Genes: ACOX3, ACOX1, HADHA, EHHADH, ECI1, ECI2, ACAA1, HSD17B4, MYO5B

Subsystem: Beta oxidation of even-chain fatty acids (peroxisomal)